Cardiolipin Biosynthesis CL(18:2(9Z,12Z)/16:1(9Z)/22:5(4Z,7Z,10Z,13Z,16Z)/22:5(4Z,7Z,10Z,13Z,16Z)) (SMP0029303, PW030180)

Organism: Homo sapiens
Category: Metabolic

Description:
Cardiolipin (CL) is an important component of the inner mitochondrial membrane where it constitutes about 20% of the total lipid composition. It is essential for the optimal function of numerous enzymes that are involved in mitochondrial energy metabolism. (Wikipedia) Cardiolipin biosynthesis occurs mainly in the mitochondria, but there also exists an alternative synthesis route for CDP-diacylglycerol that takes place in the endoplasmic reticulum. This second route may supplement this pathway. All membrane-localized enzymes are coloured dark green in the image. First, dihydroxyacetone phosphate (or glycerone phosphate) from glycolysis is used by the cytosolic enzyme glycerol-3-phosphate dehydrogenase [NAD(+)] to synthesize sn-glycerol 3-phosphate. Second, the mitochondrial outer membrane enzyme glycerol-3-phosphate acyltransferase esterifies an acyl-group to the sn-1 position of sn-glycerol 3-phosphate to form 1-acyl-sn-glycerol 3-phosphate (lysophosphatidic acid or LPA). Third, the enzyme 1-acyl-sn-glycerol-3-phosphate acyltransferase converts LPA into phosphatidic acid (PA or 1,2-diacyl-sn-glycerol 3-phosphate) by esterifying an acyl-group to the sn-2 position of the glycerol backbone. PA is then transferred to the inner mitochondrial membrane to continue cardiolipin synthesis. Fourth, magnesium-dependent phosphatidate cytidylyltransferase catalyzes the conversion of PA into CDP-diacylglycerol. Fifth, CDP-diacylglycerol--glycerol-3-phosphate 3-phosphatidyltransferase synthesizes phosphatidylglycerophosphate (PGP). Sixth, phosphatidylglycerophosphatase and protein-tyrosine phosphatase dephosphorylates PGP to form phosphatidylglycerol (PG). Last, cardiolipin synthase catalyzes the synthesis of cardiolipin by transferring a phosphatidyl group from a second CDP-diacylglycerol to PG. It requires a divalent metal cation cofactor.

Proteins:
Phosphatidate cytidylyltransferase 2 (CDS2, O95674); Cardiolipin synthase (CRLS1, Q9UJA2); CDP-diacylglycerol--glycerol-3-phosphate 3-phosphatidyltransferase, mitochondrial (PGS1, Q32NB8); Glycerol-3-phosphate acyltransferase 1, mitochondrial (GPAM, Q9HCL2); Glycerol-3-phosphate dehydrogenase [NAD(+)], cytoplasmic (GPD1, P21695); Phosphatidylglycerophosphatase and protein-tyrosine phosphatase 1 (PTPMT1, Q8WUK0); 1-acyl-sn-glycerol-3-phosphate acyltransferase epsilon (AGPAT5, Q9NUQ2)

Metabolites:
CDP-DG(18:2(9Z,12Z)/16:1(9Z)); CDP-DG(22:5(4Z,7Z,10Z,13Z,16Z)/22:5(4Z,7Z,10Z,13Z,16Z)); CL(18:2(9Z,12Z)/16:1(9Z)/22:5(4Z,7Z,10Z,13Z,16Z)/22:5(4Z,7Z,10Z,13Z,16Z)); Coenzyme A; Cytidine monophosphate; Cytidine triphosphate; Dihydroxyacetone phosphate; Glycerol 3-phosphate; Hydrogen Ion; LPA(18:2(9Z,12Z)/0:0); Linoleoyl-CoA; NAD; NADH; PA(18:2(9Z,12Z)/16:1(9Z)); PG(18:2(9Z,12Z)/16:1(9Z)); PGP(18:2(9Z,12Z)/16:1(9Z)); Palmitoleyl-CoA; Phosphate; Pyrophosphate; Water

Steps:
1. NADH + Dihydroxyacetone phosphate + Hydrogen Ion => NAD + Glycerol 3-phosphate; catalysed by Glycerol-3-phosphate dehydrogenase [NAD(+)], cytoplasmic (GPD1)
2. Linoleoyl-CoA + Glycerol 3-phosphate => Coenzyme A + LPA(18:2(9Z,12Z)/0:0); catalysed by Glycerol-3-phosphate acyltransferase 1, mitochondrial (GPAM)
3. LPA(18:2(9Z,12Z)/0:0) + Palmitoleyl-CoA => Coenzyme A + PA(18:2(9Z,12Z)/16:1(9Z)); catalysed by 1-acyl-sn-glycerol-3-phosphate acyltransferase epsilon (AGPAT5)
4. Cytidine triphosphate + PA(18:2(9Z,12Z)/16:1(9Z)) => CDP-DG(18:2(9Z,12Z)/16:1(9Z)) + Pyrophosphate; catalysed by Phosphatidate cytidylyltransferase 2 (CDS2); EC 2.7.7.41
5. CDP-DG(18:2(9Z,12Z)/16:1(9Z)) + Glycerol 3-phosphate => Cytidine monophosphate + PGP(18:2(9Z,12Z)/16:1(9Z)); catalysed by CDP-diacylglycerol--glycerol-3-phosphate 3-phosphatidyltransferase, mitochondrial (PGS1); EC 2.7.8.5
6. Water + PGP(18:2(9Z,12Z)/16:1(9Z)) => PG(18:2(9Z,12Z)/16:1(9Z)) + Phosphate; catalysed by Phosphatidylglycerophosphatase and protein-tyrosine phosphatase 1 (PTPMT1)
7. PG(18:2(9Z,12Z)/16:1(9Z)) + CDP-DG(22:5(4Z,7Z,10Z,13Z,16Z)/22:5(4Z,7Z,10Z,13Z,16Z)) => Cytidine monophosphate + CL(18:2(9Z,12Z)/16:1(9Z)/22:5(4Z,7Z,10Z,13Z,16Z)/22:5(4Z,7Z,10Z,13Z,16Z)); catalysed by Cardiolipin synthase (CRLS1)

Linked pathways:
Glycolysis via Dihydroxyacetone phosphate

References:
PMID 16678169, PMID 21173190, PMID 22409430, PMID 18238778, PMID 16460752, PMID 24549054, PMID 7772607, PMID 14702039, PMID 17974005